Generated from BioCyc Pathway/Genome Database (Guilouf/Stage_IRISA): Reactions with no subsystem (part 1 of 3)
Organism: Bacillus subtilis subsp. subtilis str. 168
553 reactions and 336 genes.

1. TRANS-RXN8J2-13
   nitrate [CCO-EXTRACELLULAR] => nitrate [CCO-CYTOSOL]
   Genes: nasA

2. nitrate reductase (NITRATREDUCT-RXN), EC 1.7.99.4
   nitrite + an oxidized unknown electron acceptor + H2O <=> an reduced unknown electron acceptor + nitrate  (CCO-CYTOSOL)
   Genes: (nasC and nasB) or (narI and narH and narG) or (narJ)

3. Succinate dehydrogenase (SUCC-FUM-OXRED-RXN), EC 1.3.99.1
   succinate + an oxidized unknown electron acceptor <=> fumarate + an reduced unknown electron acceptor  (CCO-CYTOSOL)
   Genes: sdhB and sdhA

4. RXN0-5063, EC 2.8.4.3
   N6-dimethylallyladenosine37 in tRNA + 2 S-adenosyl-L-methionine + a sulfurated + an reduced unknown electron acceptor => 2-methylthio-N6-dimethylallyladenosine37 in tRNA + S-adenosyl-L-homocysteine + an unsulfurated + 5'-deoxyadenosine + L-methionine + an oxidized unknown electron acceptor + 2 H+  (CCO-CYTOSOL)
   Genes: miaB

5. RXN-14480
   N6-dimethylallyladenosine37 in tRNA + a sulfurated + S-adenosyl-L-methionine + an reduced unknown electron acceptor <=> 2-thio-N6-dimethylallyladenosine37 in tRNA + an unsulfurated + 5'-deoxyadenosine + L-methionine + an oxidized unknown electron acceptor + H+  (CCO-CYTOSOL)
   Genes: miaB

6. DPNH diaphorase (NADH-DEHYDROGENASE-RXN), EC 1.6.99.3
   an oxidized unknown electron acceptor + NADH + H+ <=> an reduced unknown electron acceptor + NAD+  (CCO-CYTOSOL)
   Genes: (ndh) or (ahpF)

7. rxn11487 (RXN-7593)
   4-imidazolone-5-propanoate + oxygen + H2O + an reduced unknown electron acceptor => 4-oxoglutaramate + ammonium + formate + an oxidized unknown electron acceptor  (CCO-CYTOSOL)

8. ALDHDEHYDROG-RXN-FORMALDEHYDE/NAD/WATER//FORMATE/NADH/PROTON.44., EC 1.2.1.3
   formaldehyde + NAD+ + H2O <=> formate + NADH + 2 H+  (CCO-CYTOSOL)
   Genes: aldY

9. rxn00201 (RXN-7594)
   4-oxoglutaramate + H2O => 2-oxoglutarate + ammonium  (CCO-CYTOSOL)

10. 5-Aminopentanoate:2-oxoglutarate aminotransferase (VAGL-RXN), EC 2.6.1.48
   5-aminopentanoate + 2-oxoglutarate <=> L-glutamate + glutarate semialdehyde  (CCO-CYTOSOL)
   Genes: yodT

11. RXN-6102, EC 6.3.2.17
   tetrahydropteroyl mono-L-glutamate + L-glutamate + ATP <=> H+ + tetrahydrofolate-L-glutamate + ADP + phosphate  (CCO-CYTOSOL)
   Genes: folC

12. 3-Aminopropanoate:2-oxoglutarate aminotransferase (RXN-2901), EC 2.6.1.19
   2-oxoglutarate + beta-alanine <=> L-glutamate + 3-oxopropanoate  (CCO-CYTOSOL)
   Genes: gabT

13. RXN-11632-L-DELTA1-PYRROLINE_5-CARBOXYLATE/NADP/WATER//GLT/NADPH/PROTON.62.
   (S)-1-pyrroline-5-carboxylate + NADP+ + 2 H2O <=> L-glutamate + NADPH + H+  (CCO-CYTOSOL)
   Genes: (rocA) or (putC)

14. L-Phenylalanine:2-oxoglutarate aminotransferase (RXN-10814), EC 2.6.1.1
   L-phenylalanine + 2-oxoglutarate <=> 2-oxo-3-phenylpropanoate + L-glutamate  (CCO-CYTOSOL)
   Genes: aspB

15. R15-RXN-MET/2-KETOGLUTARATE//CPD-479/GLT.33., EC 2.6.1.88
   L-methionine + 2-oxoglutarate <=> 2-oxo-4-methylthiobutanoate + L-glutamate  (CCO-CYTOSOL)
   Genes: mtnE

16. R15-RXN-MET/PYRUVATE//CPD-479/L-ALPHA-ALANINE.38., EC 2.6.1.88
   L-methionine + pyruvate <=> 2-oxo-4-methylthiobutanoate + L-alanine  (CCO-CYTOSOL)
   Genes: mtnE

17. R15-RXN-MET/CPD-479//CPD-479/MET.25., EC 2.6.1.88
   L-methionine + 2-oxo-4-methylthiobutanoate <=> 2-oxo-4-methylthiobutanoate + L-methionine  (CCO-CYTOSOL)
   Genes: mtnE

18. R15-RXN-MET/GLYOX//CPD-479/GLY.23., EC 2.6.1.88
   L-methionine + glyoxylate <=> 2-oxo-4-methylthiobutanoate + glycine  (CCO-CYTOSOL)
   Genes: mtnE

19. ORNITHINE--OXO-ACID-AMINOTRANSFERASE-RXN-L-ORNITHINE/CPD-479//MET/L-GLUTAMATE_GAMMA-SEMIALDEHYDE.56., EC 2.6.1.13
   L-ornithine + 2-oxo-4-methylthiobutanoate <=> L-methionine + L-glutamate-5-semialdehyde  (CCO-CYTOSOL)
   Genes: rocD

20. ORNITHINE--OXO-ACID-AMINOTRANSFERASE-RXN-L-ORNITHINE/PYRUVATE//L-ALPHA-ALANINE/L-GLUTAMATE_GAMMA-SEMIALDEHYDE.69., EC 2.6.1.13
   L-ornithine + pyruvate <=> L-alanine + L-glutamate-5-semialdehyde  (CCO-CYTOSOL)
   Genes: rocD

21. 4-aminobutanoate:pyruvate aminotransferase (RXN-6902), EC 2.6.1.96
   4-aminobutanoate + pyruvate <=> succinate semialdehyde + L-alanine  (CCO-CYTOSOL)
   Genes: gabT

22. 6.3.2.28-RXN-ATP/L-ALPHA-ALANINE//ADP/D-ALA-D-ALA/Pi/PROTON.47. (_6.3.2.28-RXN-ATP/L-ALPHA-ALANINE//ADP/D-ALA-D-ALA/Pi/PROTON.47.)
   ATP + 2 L-alanine => ADP + D-alanyl-D-alanine + phosphate + H+  (CCO-CYTOSOL)
   Genes: bacD

23. 6.3.2.10-RXN (_6.3.2.10-RXN)
   D-alanyl-D-alanine + UDP-N-acetyl-alpha-D-muramoyl-L-alanyl-gamma-D-glutamyl-L-lysine + ATP => H+ + UDP-N-acetyl-alpha-D-muramoyl-L-alanyl-gamma-D-glutamyl-L-lysyl-D-alanyl-D-alanine + phosphate + ADP  (CCO-CYTOSOL)
   Genes: murF

24. MraY transferase (RXN-8975), EC 2.7.8.13
   UDP-N-acetyl-alpha-D-muramoyl-L-alanyl-gamma-D-glutamyl-L-lysyl-D-alanyl-D-alanine + di-trans,octa-cis-undecaprenyl phosphate <=> undecaprenyl-diphospho-N-acetylmuramoyl-L-alanyl-gamma-D-glutamyl-L-lysyl- D-alanyl-D-alanine + UMP  (CCO-CYTOSOL)
   Genes: mraY

25. UMPKI-RXN, EC 2.7.4.14
   ATP + UMP <=> ADP + UDP  (CCO-CYTOSOL)
   Genes: (pyrH) or (cmk)

26. NUCLEOTIDASE-RXN-UMP/WATER//URIDINE/Pi.22., EC 3.1.3.31
   UMP + H2O => uridine + phosphate  (CCO-CYTOSOL)
   Genes: yqfW

27. 5-NUCLEOTID-RXN-UMP/WATER//URIDINE/Pi.22. (_5-NUCLEOTID-RXN-UMP/WATER//URIDINE/Pi.22.), EC 3.1.3.5
   UMP + H2O => uridine + phosphate  (CCO-CYTOSOL)
   Genes: (yfkN) or (yqfW)

28. 3.4.13.19-RXN-D-ALA-D-ALA/WATER//L-ALPHA-ALANINE.35. (_3.4.13.19-RXN-D-ALA-D-ALA/WATER//L-ALPHA-ALANINE.35.)
   D-alanyl-D-alanine + H2O => 2 L-alanine  (CCO-CYTOSOL)
   Genes: ytjP

29. Succinate-semialdehyde:NAD+ oxidoreductase (SUCCINATE-SEMIALDEHYDE-DEHYDROGENASE-RXN), EC 1.2.1.24
   H2O + NAD+ + succinate semialdehyde <=> 2 H+ + NADH + succinate  (CCO-CYTOSOL)
   Genes: gabD

30. Succinate:CoA ligase (ADP-forming) (SUCCCOASYN-RXN), EC 6.2.1.5
   succinate + CoA + ATP <=> succinyl-CoA + ADP + phosphate  (CCO-CYTOSOL)
   Genes: sucC and sucD

31. Succinyl-CoA:3-oxo-acid CoA-transferase (RXNI-2), EC 2.8.3.5
   succinyl-CoA + acetoacetate <=> succinate + acetoacetyl-CoA  (CCO-CYTOSOL)
   Genes: scoB and scoA

32. ACYL-COA-HYDROLASE-RXN-ACETOACETYL-COA/WATER//2-OXOBUTANOATE/CO-A/PROTON.50., EC 3.1.2.20
   acetoacetyl-CoA + H2O => 2-oxobutanoate + CoA + H+  (CCO-CYTOSOL)
   Genes: (ykhA) or (yneP)

33. L-Cystathionine Lysteine-lyase (deaminating) (CYSTAGLY-RXN), EC 4.4.1.1
   L-cystathionine + H2O <=> ammonium + 2-oxobutanoate + L-cysteine  (CCO-CYTOSOL)
   Genes: mccB

34. O-Acetyl-L-homoserine succinate-lyase (adding cysteine) (RXN-721)
   O-acetyl-L-homoserine + L-cysteine <=> H+ + L-cystathionine + acetate  (CCO-CYTOSOL)
   Genes: metI

35. RXN8J2-90
   O-acetyl-L-serine + L-homocysteine <=> L-cystathionine + acetate + H+  (CCO-CYTOSOL)
   Genes: mccA

36. Acetaldehyde:NAD+ oxidoreductase (RXN66-3), EC 1.2.1.3
   acetaldehyde + NAD+ + H2O <=> 2 H+ + NADH + acetate  (CCO-CYTOSOL)
   Genes: aldY

37. 3.5.1.80-RXN (_3.5.1.80-RXN), EC 3.5.1.25
   H2O + N-acetyl-D-galactosamine 6-phosphate <=> acetate + D-galactosamine 6-phosphate  (CCO-CYTOSOL)
   Genes: nagA

38. Beta-cystathionase (CYSTATHIONINE-BETA-LYASE-RXN), EC 4.4.1.8
   L-cystathionine + H2O => ammonium + pyruvate + L-homocysteine  (CCO-CYTOSOL)
   Genes: metC

39. L-homocysteine hydrogen-sulfide-lyase (RXN-15148)
   L-homocysteine => hydrogen sulfide + (2Z)-2-aminobut-2-enoate + H+  (CCO-CYTOSOL)
   Genes: mccB

40. Homocysteine Methyltransferase (MMUM-RXN), EC 2.1.1.10
   S-methyl-L-methionine + L-homocysteine <=> H+ + 2 L-methionine  (CCO-CYTOSOL)
   Genes: ybgG

41. MsrA (RXN-8669), EC 1.8.4.11
   L-methionine + an oxidized thioredoxin + H2O <=> L-methionine-(S)-S-oxide + a reduced thioredoxin  (CCO-CYTOSOL)
   Genes: (msrB) or (msrA)

42. MsrA (RXN-8668), EC 1.8.4.11
   a [protein]-L-methionine + an oxidized thioredoxin + H2O <=> a protein-L-methionine-(S)-S-oxide + a reduced thioredoxin  (CCO-CYTOSOL)
   Genes: (msrB) or (msrA)

43. S-Adenosyl-L-methionine:L-homocysteine S-methyltransferase (HOMOCYSTEINE-S-METHYLTRANSFERASE-RXN), EC 2.1.1.-
   L-homocysteine + S-adenosyl-L-methionine => H+ + S-adenosyl-L-homocysteine + L-methionine  (CCO-CYTOSOL)
   Genes: (samT) or (ybgG)

44. L-Homocysteine hydrogen-sulfide-lyase (deaminating) (HOMOCYSTEINE-DESULFHYDRASE-RXN), EC 4.4.1.2
   H2O + L-homocysteine => hydrogen sulfide + 2-oxobutanoate + ammonium  (CCO-CYTOSOL)
   Genes: mccB

45. PYRUVATEDECARB-RXN, EC 1.2.4.1
   H+ + pyruvate + lipoamide <=> S-acetyldihydrolipoamide + CO2  (CCO-CYTOSOL)
   Genes: pdhA and pdhB

46. acetyl-CoA:enzyme N6-(dihydrolipoyl)lysine S-acetyltransferase (DIHYDLIPACETRANS-RXN), EC 2.3.1.12
   acetyl-CoA + dihydrolipoamide <=> CoA + S-acetyldihydrolipoamide  (CCO-CYTOSOL)
   Genes: (acoC) or (pdhC) or (bkdB)

47. Pyruvate:carbon-dioxide ligase (ADP-forming) (PYRUVATE-CARBOXYLASE-RXN), EC 6.4.1.1
   hydrogen carbonate + pyruvate + ATP => H+ + oxaloacetate + ADP + phosphate  (CCO-CYTOSOL)
   Genes: pycA

48. D-serine ammonia-lyase (DSERDEAM-RXN), EC 4.3.1.18
   D-serine <=> pyruvate + ammonium  (CCO-CYTOSOL)
   Genes: dsdA

49. D-Alanine:2-oxoglutarate aminotransferase (D-ALANINE-AMINOTRANSFERASE-RXN), EC 2.6.1.21
   2-oxoglutarate + D-alanine <=> D-glutamate + pyruvate  (CCO-CYTOSOL)
   Genes: dat

50. ALDHDEHYDROG-RXN-METHYL-GLYOXAL/NAD/WATER//PYRUVATE/NADH/PROTON.47., EC 1.2.1.3
   methylglyoxal + NAD+ + H2O <=> pyruvate + NADH + 2 H+  (CCO-CYTOSOL)
   Genes: aldY

51. L-Cysteine L-homocysteine-lyase (deaminating) (LCYSDESULF-RXN), EC 4.4.1.1, 4.4.1.28
   L-cysteine + H2O => pyruvate + ammonium + hydrogen sulfide  (CCO-CYTOSOL)
   Genes: mccB

52. 3-HYDROXYBUTYRYL-COA-DEHYDROGENASE-RXN (_3-HYDROXYBUTYRYL-COA-DEHYDROGENASE-RXN), EC 1.1.1.157
   acetoacetyl-CoA + NADPH + H+ => NADP+ + (S)-3-hydroxybutanoyl-CoA  (CCO-CYTOSOL)
   Genes: mmgB

53. Succinate-semialdehyde:NADP+ oxidoreductase (SUCCSEMIALDDEHYDROG-RXN), EC 1.2.1.79
   succinate semialdehyde + NADP+ + H2O <=> succinate + NADPH + 2 H+  (CCO-CYTOSOL)
   Genes: gabD

54. L-aspartate oxidase (RXN-9772), EC 1.5.99.-
   L-aspartate + fumarate <=> H+ + 2-iminosuccinate + succinate  (CCO-CYTOSOL)
   Genes: nadB

55. 3-OXOACID-COA-TRANSFERASE-RXN (_3-OXOACID-COA-TRANSFERASE-RXN), EC 2.8.3.5
   a 3-oxo acid + succinyl-CoA <=> a 3-oxoacyl-CoA + succinate  (CCO-CYTOSOL)
   Genes: scoB and scoA

56. ORNITHINE--OXO-ACID-AMINOTRANSFERASE-RXN-L-ORNITHINE/GLYOX//GLY/L-GLUTAMATE_GAMMA-SEMIALDEHYDE.54., EC 2.6.1.13
   L-ornithine + glyoxylate <=> glycine + L-glutamate-5-semialdehyde  (CCO-CYTOSOL)
   Genes: rocD

57. RXN-11141
   S-ureidoglycine + glyoxylate <=> oxalurate + glycine  (CCO-CYTOSOL)
   Genes: pucG

58. 3-O-phospho-L-serine:2-oxoglutarate aminotransferase (PSERTRANSAMPYR-RXN), EC 2.6.1.52
   2-oxo-3-hydroxy-4-phosphobutanoate + L-glutamate <=> 4-phospho-hydroxy-L-threonine + 2-oxoglutarate  (CCO-CYTOSOL)
   Genes: serC

59. RXN-8775-CPD-654/NAD/WATER//2-KETOGLUTARATE/NADH/PROTON.47., EC 1.2.1.-
   2,5-dioxopentanoate + NAD+ + H2O <=> 2-oxoglutarate + NADH + 2 H+  (CCO-CYTOSOL)
   Genes: gucD

60. Prephenate hydro-lyase (decarboxylating) (PREPHENATEDEHYDRAT-RXN), EC 4.2.1.51
   H+ + prephenate <=> 2-oxo-3-phenylpropanoate + H2O + CO2  (CCO-CYTOSOL)
   Genes: pheA

61. Phenylpyruvate keto-enol-isomerase (PHENYLPYRUVATE-TAUTOMERASE-RXN), EC 5.3.2.1
   2-oxo-3-phenylpropanoate => enol-phenylpyruvate  (CCO-CYTOSOL)

62. RXN-14481
   2-thio-N6-dimethylallyladenosine37 in tRNA + S-adenosyl-L-methionine => 2-methylthio-N6-dimethylallyladenosine37 in tRNA + S-adenosyl-L-homocysteine + H+  (CCO-CYTOSOL)
   Genes: miaB

63. RXN-22, EC 4.3.2.1
   canavaninosuccinate <=> L-canavanine + fumarate  (CCO-CYTOSOL)
   Genes: argH

64. RXN-34, EC 3.5.3.1
   L-canavanine + H2O <=> H+ + L-canaline + urea  (CCO-CYTOSOL)
   Genes: argI

65. TRANS-RXN8J2-28
   2-oxoglutarate [CCO-EXTRACELLULAR] => 2-oxoglutarate [CCO-CYTOSOL]
   Genes: (maeS) or (ybfB)

66. TRANS-RXN8J2-7
   a carboxylate [CCO-EXTRACELLULAR] => a carboxylate [CCO-CYTOSOL]
   Genes: ybfB

67. alpha-acylamino-beta-lactam acylhydrolase (PENICILLIN-AMIDASE-RXN), EC 3.5.1.11
   H2O + a penicillin <=> 6-aminopenicillanate + a carboxylate  (CCO-CYTOSOL)
   Genes: yxeI

68. 1,3-diphosphoglycerate phosphatase (ACYLPHOSPHATASE-RXN), EC 3.6.1.7
   H2O + an acyl phosphate <=> phosphate + a carboxylate + H+  (CCO-CYTOSOL)
   Genes: acyP

69. TRANS-RXN8J2-101-6-AMINOPENICILLANATE/PROTON//6-AMINOPENICILLANATE/PROTON.57.
   6-aminopenicillanate [CCO-CYTOSOL] + H+ [CCO-EXTRACELLULAR] => 6-aminopenicillanate [CCO-EXTRACELLULAR] + H+ [CCO-CYTOSOL]
   Genes: bcbE

70. TRANS-RXN8J2-7-L-ALPHA-AMINO-EPSILON-KETO-PIMELATE//L-ALPHA-AMINO-EPSILON-KETO-PIMELATE.73.
   L-alpha-amino-epsilon-keto-pimelate [CCO-EXTRACELLULAR] => L-alpha-amino-epsilon-keto-pimelate [CCO-CYTOSOL]
   Genes: ybfB

71. rxn03012 (RXN-4821), EC 3.5.99.-
   H+ + (S)-2,3,4,5-tetrahydrodipicolinate + H2O <=> L-alpha-amino-epsilon-keto-pimelate  (CCO-CYTOSOL)

72. TRANS-RXN8J2-7-ARG//ARG.9.
   L-arginine [CCO-EXTRACELLULAR] => L-arginine [CCO-CYTOSOL]
   Genes: ybfB

73. TRANS-RXN8J2-7-CPD-13518//CPD-13518.21.
   Nomega-hydroxy-L-arginine [CCO-EXTRACELLULAR] => Nomega-hydroxy-L-arginine [CCO-CYTOSOL]
   Genes: ybfB

74. TRANS-RXN8J2-7-LYS//LYS.9.
   L-lysine [CCO-EXTRACELLULAR] => L-lysine [CCO-CYTOSOL]
   Genes: ybfB

75. L-lysine:[tRNAIle2]-cytidine34 ligase (AMP-forming) (RXN-1961), EC 6.3.4.19
   a cytidine34 in tRNAIle2 + L-lysine + ATP => a lysidine34 in tRNAIle2 + AMP + diphosphate + 2 H+  (CCO-CYTOSOL)
   Genes: tilS

76. L-Lysine racemase (LYSINE-RACEMASE-RXN), EC 5.1.1.5
   L-lysine <=> D-lysine  (CCO-CYTOSOL)
   Genes: racX

77. TRANS-RXN8J2-7-HIS//HIS.9.
   L-histidine [CCO-EXTRACELLULAR] => L-histidine [CCO-CYTOSOL]
   Genes: ybfB

78. L-Histidinol:NAD+ oxidoreductase (RXN-8001), EC 1.1.1.23
   histidinol + 2 NAD+ + H2O <=> L-histidine + 2 NADH + 3 H+  (CCO-CYTOSOL)
   Genes: hisD

79. TRANS-RXN8J2-7-CPD-217//CPD-217.17.
   D-ornithine [CCO-EXTRACELLULAR] => D-ornithine [CCO-CYTOSOL]
   Genes: ybfB

80. TRANS-RXN8J2-7-D-SERINE//D-SERINE.19.
   D-serine [CCO-EXTRACELLULAR] => D-serine [CCO-CYTOSOL]
   Genes: ybfB

81. RXN-15581
   D-serine <=> 2-aminoprop-2-enoate + H2O + H+  (CCO-CYTOSOL)
   Genes: dsdA

82. 2-Aminoacrylate aminohydrolase (RXN-8899)
   H+ + 2-aminoprop-2-enoate + H2O => pyruvate + ammonium  (CCO-CYTOSOL)

83. AMINO-ACID-RACEMASE-RXN-SER//D-SERINE.14., EC 5.1.1.10
   L-serine <=> D-serine  (CCO-CYTOSOL)
   Genes: racX

84. TRANS-RXN8J2-7-CPD-302//CPD-302.17.
   D-aspartate [CCO-EXTRACELLULAR] => D-aspartate [CCO-CYTOSOL]
   Genes: ybfB

85. AMINO-ACID-RACEMASE-RXN-L-ASPARTATE//CPD-302.21., EC 5.1.1.10
   L-aspartate <=> D-aspartate  (CCO-CYTOSOL)
   Genes: racX

86. 6.3.1.12-RXN (_6.3.1.12-RXN)
   ditrans,octacis-undecaprenyldiphospho-N-acetyl-(N-acetylglucosaminyl)muramoyl-L-alanyl-gamma-D-glutamyl-L-lysyl-D-alanyl-D-alanine + D-aspartate + ATP => ditrans,octacis-undecaprenyldiphospho-N-acetyl-(N-acetylglucosaminyl)muramoyl-L-alanyl-gamma-D-glutamyl-N-(beta-D-asparatyl)-L-lysyl-D-alanyl-D-alanine + H+ + ADP + phosphate  (CCO-CYTOSOL)
   Genes: yxbA

87. TRANS-RXN8J2-7-D-PROLINE//D-PROLINE.21.
   D-proline [CCO-EXTRACELLULAR] => D-proline [CCO-CYTOSOL]
   Genes: ybfB

88. TRANS-RXN8J2-7-CPD-219//CPD-219.17.
   D-lysine [CCO-EXTRACELLULAR] => D-lysine [CCO-CYTOSOL]
   Genes: ybfB

89. TRANS-RXN8J2-7-D-GLT//D-GLT.13.
   D-glutamate [CCO-EXTRACELLULAR] => D-glutamate [CCO-CYTOSOL]
   Genes: ybfB

90. TRANS-RXN8J2-7-B-ALANINE//B-ALANINE.21.
   beta-alanine [CCO-EXTRACELLULAR] => beta-alanine [CCO-CYTOSOL]
   Genes: ybfB

91. RXN-6401, EC 4.3.3.-
   (R)-pantolactone + beta-alanine <=> H+ + (R)-pantothenate  (CCO-CYTOSOL)
   Genes: panC

92. TRANS-RXN8J2-7-CPD-466//CPD-466.17.
   (S)-3-amino-2-methylpropanoate [CCO-EXTRACELLULAR] => (S)-3-amino-2-methylpropanoate [CCO-CYTOSOL]
   Genes: ybfB

93. TRANS-RXN8J2-7-SER//SER.9.
   L-serine [CCO-EXTRACELLULAR] => L-serine [CCO-CYTOSOL]
   Genes: ybfB

94. L-Serine hydro-lyase (adding indoleglycerol-phosphate) (TRYPSYN-RXN), EC 4.2.1.20
   (1S,2R)-1-C-(indol-3-yl)glycerol 3-phosphate + L-serine <=> L-tryptophan + H2O + D-glyceraldehyde 3-phosphate  (CCO-CYTOSOL)
   Genes: trpA and trpB

95. RXN0-2161, EC 6.1.1.11
   H+ + a tRNAsec + L-serine + ATP => an L-seryl-[tRNAsec] + diphosphate + AMP  (CCO-CYTOSOL)
   Genes: serS

96. 4.3.1.17-RXN (_4.3.1.17-RXN)
   L-serine => pyruvate + ammonium  (CCO-CYTOSOL)
   Genes: sdaAB and sdaAA

97. TRANS-RXN8J2-7-PHE//PHE.9.
   L-phenylalanine [CCO-EXTRACELLULAR] => L-phenylalanine [CCO-CYTOSOL]
   Genes: ybfB

98. TRANS-RXN8J2-7-TYR//TYR.9.
   L-tyrosine [CCO-EXTRACELLULAR] => L-tyrosine [CCO-CYTOSOL]
   Genes: ybfB

99. TRANS-RXN8J2-7-TRP//TRP.9.
   L-tryptophan [CCO-EXTRACELLULAR] => L-tryptophan [CCO-CYTOSOL]
   Genes: ybfB

100. TRANS-RXN8J2-7-CPD-17531//CPD-17531.21.
   L-dihydroanticapsin [CCO-EXTRACELLULAR] => L-dihydroanticapsin [CCO-CYTOSOL]
   Genes: ybfB

101. TRANS-RXN8J2-7-CPD-17509//CPD-17509.21.
   L-anticapsin [CCO-EXTRACELLULAR] => L-anticapsin [CCO-CYTOSOL]
   Genes: ybfB

102. TRANS-RXN8J2-7-L-BETA-ASPARTYL-P//L-BETA-ASPARTYL-P.37.
   L-aspartyl-4-phosphate [CCO-EXTRACELLULAR] => L-aspartyl-4-phosphate [CCO-CYTOSOL]
   Genes: ybfB

103. TRANS-RXN8J2-7-L-ORNITHINE//L-ORNITHINE.25.
   L-ornithine [CCO-EXTRACELLULAR] => L-ornithine [CCO-CYTOSOL]
   Genes: ybfB

104. TRANS-RXN8J2-7-L-ALPHA-ALANINE//L-ALPHA-ALANINE.33.
   L-alanine [CCO-EXTRACELLULAR] => L-alanine [CCO-CYTOSOL]
   Genes: ybfB

105. TRANS-RXN8J2-7-L-CYSTATHIONINE//L-CYSTATHIONINE.33.
   L-cystathionine [CCO-EXTRACELLULAR] => L-cystathionine [CCO-CYTOSOL]
   Genes: ybfB

106. TRANS-RXN8J2-7-ASN//ASN.9.
   L-asparagine [CCO-EXTRACELLULAR] => L-asparagine [CCO-CYTOSOL]
   Genes: ybfB

107. TRANS-RXN8J2-7-LL-DIAMINOPIMELATE//LL-DIAMINOPIMELATE.39.
   L,L-diaminopimelate [CCO-EXTRACELLULAR] => L,L-diaminopimelate [CCO-CYTOSOL]
   Genes: ybfB

108. TRANS-RXN8J2-7-GLT//GLT.9.
   L-glutamate [CCO-EXTRACELLULAR] => L-glutamate [CCO-CYTOSOL]
   Genes: ybfB

109. TRANS-RXN8J2-7-THR//THR.9.
   L-threonine [CCO-EXTRACELLULAR] => L-threonine [CCO-CYTOSOL]
   Genes: ybfB

110. L-threonine ammonia-lyase (THREDEHYD-RXN), EC 4.3.1.19
   L-threonine => 2-oxobutanoate + ammonium  (CCO-CYTOSOL)
   Genes: ilvA

111. ATP:L-threonyl,bicarbonate adenylyltransferase (RXN-14569), EC 2.7.7.87
   L-threonine + hydrogen carbonate + ATP <=> L-threonylcarbamoyladenylate + diphosphate + H2O  (CCO-CYTOSOL)

112. TRANS-RXN8J2-7-ISOGLUTAMINE//ISOGLUTAMINE.27.
   L-isoglutamine [CCO-EXTRACELLULAR] => L-isoglutamine [CCO-CYTOSOL]
   Genes: ybfB

113. TRANS-RXN8J2-7-VAL//VAL.9.
   L-valine [CCO-EXTRACELLULAR] => L-valine [CCO-CYTOSOL]
   Genes: ybfB

114. RXN8J2-83
   fructosevaline-6-phosphate + H2O <=> beta-D-glucose 6-phosphate + L-valine  (CCO-CYTOSOL)
   Genes: frlB

115. TRANS-RXN8J2-7-LEU//LEU.9.
   L-leucine [CCO-EXTRACELLULAR] => L-leucine [CCO-CYTOSOL]
   Genes: ybfB

116. TRANS-RXN8J2-7-MET//MET.9.
   L-methionine [CCO-EXTRACELLULAR] => L-methionine [CCO-CYTOSOL]
   Genes: ybfB

117. TRANS-RXN8J2-7-GLN//GLN.9.
   L-glutamine [CCO-EXTRACELLULAR] => L-glutamine [CCO-CYTOSOL]
   Genes: ybfB

118. TRANS-RXN8J2-7-ILE//ILE.9.
   L-isoleucine [CCO-EXTRACELLULAR] => L-isoleucine [CCO-CYTOSOL]
   Genes: ybfB

119. TRANS-RXN8J2-7-L-ASPARTATE//L-ASPARTATE.25.
   L-aspartate [CCO-EXTRACELLULAR] => L-aspartate [CCO-CYTOSOL]
   Genes: ybfB

120. RXN-10, EC 6.3.4.5
   O-ureidohomoserine + L-aspartate + ATP => H+ + canavaninosuccinate + AMP + diphosphate  (CCO-CYTOSOL)
   Genes: argG

121. TRANS-RXN8J2-7-CYS//CYS.9.
   L-cysteine [CCO-EXTRACELLULAR] => L-cysteine [CCO-CYTOSOL]
   Genes: ybfB

122. TRANS-RXN8J2-7-PRO//PRO.9.
   L-proline [CCO-EXTRACELLULAR] => L-proline [CCO-CYTOSOL]
   Genes: ybfB

123. TRANS-RXN8J2-7-CARBAMYUL-L-ASPARTATE//CARBAMYUL-L-ASPARTATE.45.
   N-carbamoyl-L-aspartate [CCO-EXTRACELLULAR] => N-carbamoyl-L-aspartate [CCO-CYTOSOL]
   Genes: ybfB

124. TRANS-RXN8J2-7-N-ACETYL-L-2-AMINO-6-OXO-PIMELATE//N-ACETYL-L-2-AMINO-6-OXO-PIMELATE.69.
   L-2-acetamido-6-oxoheptanedioate [CCO-EXTRACELLULAR] => L-2-acetamido-6-oxoheptanedioate [CCO-CYTOSOL]
   Genes: ybfB

125. TRANS-RXN8J2-7-FORMYL-ISOGLUTAMINE//FORMYL-ISOGLUTAMINE.41.
   formyl-L-isoglutamine [CCO-EXTRACELLULAR] => formyl-L-isoglutamine [CCO-CYTOSOL]
   Genes: ybfB

126. RXN-7592
   formyl-L-isoglutamine + H2O => L-isoglutamine + formate  (CCO-CYTOSOL)

127. TRANS-RXN8J2-7-N-ALPHA-ACETYLORNITHINE//N-ALPHA-ACETYLORNITHINE.49.
   N-acetyl-L-ornithine [CCO-EXTRACELLULAR] => N-acetyl-L-ornithine [CCO-CYTOSOL]
   Genes: ybfB

128. TRANS-RXN8J2-7-N-FORMIMINO-L-GLUTAMATE//N-FORMIMINO-L-GLUTAMATE.49.
   N-formimino-L-glutamate [CCO-EXTRACELLULAR] => N-formimino-L-glutamate [CCO-CYTOSOL]
   Genes: ybfB

129. TRANS-RXN8J2-7-GLY//GLY.9.
   glycine [CCO-EXTRACELLULAR] => glycine [CCO-CYTOSOL]
   Genes: ybfB

130. TRANS-RXN8J2-7-L-CITRULLINE//L-CITRULLINE.27.
   L-citrulline [CCO-EXTRACELLULAR] => L-citrulline [CCO-CYTOSOL]
   Genes: ybfB

131. TRANS-RXN8J2-7-HOMO-CYS//HOMO-CYS.19.
   L-homocysteine [CCO-EXTRACELLULAR] => L-homocysteine [CCO-CYTOSOL]
   Genes: ybfB

132. TRANS-RXN8J2-7-HOMO-SER//HOMO-SER.19.
   L-homoserine [CCO-EXTRACELLULAR] => L-homoserine [CCO-CYTOSOL]
   Genes: ybfB

133. RXN-14049
   L-homoserine => H+ + (2Z)-2-aminobut-2-enoate + H2O  (CCO-CYTOSOL)

134. HOMOSERDEAM-RXN, EC 4.4.1.1
   L-homoserine => ammonium + 2-oxobutanoate  (CCO-CYTOSOL)

135. TRANS-RXN8J2-7-L-GLUTAMATE_GAMMA-SEMIALDEHYDE//L-GLUTAMATE_GAMMA-SEMIALDEHYDE.63.
   L-glutamate-5-semialdehyde [CCO-EXTRACELLULAR] => L-glutamate-5-semialdehyde [CCO-CYTOSOL]
   Genes: ybfB

136. TRANS-RXN8J2-7-O-SUCCINYL-L-HOMOSERINE//O-SUCCINYL-L-HOMOSERINE.49.
   O-succinyl-L-homoserine [CCO-EXTRACELLULAR] => O-succinyl-L-homoserine [CCO-CYTOSOL]
   Genes: ybfB

137. TRANS-RXN8J2-7-L-CANALINE//L-CANALINE.23.
   L-canaline [CCO-EXTRACELLULAR] => L-canaline [CCO-CYTOSOL]
   Genes: ybfB

138. TRANS-RXN8J2-7-O-PHOSPHO-L-HOMOSERINE//O-PHOSPHO-L-HOMOSERINE.47.
   O-phospho-L-homoserine [CCO-EXTRACELLULAR] => O-phospho-L-homoserine [CCO-CYTOSOL]
   Genes: ybfB

139. TRANS-RXN8J2-7-ADENOSYL-HOMO-CYS//ADENOSYL-HOMO-CYS.37.
   S-adenosyl-L-homocysteine [CCO-EXTRACELLULAR] => S-adenosyl-L-homocysteine [CCO-CYTOSOL]
   Genes: ybfB

140. TRANS-RXN8J2-7-L-ASPARTATE-SEMIALDEHYDE//L-ASPARTATE-SEMIALDEHYDE.51.
   L-aspartate-semialdehyde [CCO-EXTRACELLULAR] => L-aspartate-semialdehyde [CCO-CYTOSOL]
   Genes: ybfB

141. TRANS-RXN8J2-7-S-ADENOSYLMETHIONINE//S-ADENOSYLMETHIONINE.43.
   S-adenosyl-L-methionine [CCO-EXTRACELLULAR] => S-adenosyl-L-methionine [CCO-CYTOSOL]
   Genes: ybfB

142. 7-methylguanine transfer ribonucleate methylase (TRNA-GUANINE-N7--METHYLTRANSFERASE-RXN), EC 2.1.1.33
   guanine46 in tRNA + S-adenosyl-L-methionine => N7-methylguanine46 in tRNA + S-adenosyl-L-homocysteine  (CCO-CYTOSOL)
   Genes: trmB

143. tRNA (5-methylaminomethyl-2-thiouridylate)-methyltransferase (RXN0-5144), EC 2.1.1.61
   a 5-aminomethyl-2-thiouridine in tRNA + S-adenosyl-L-methionine => S-adenosyl-L-homocysteine + a 5-methylaminomethyl-2-thiouridine in tRNA + H+  (CCO-CYTOSOL)
   Genes: mnmA

144. S-adenosyl-L-methionine:tRNA (adenine22-N1)-methyltransferase (RXN-12472), EC 2.1.1.217
   an adenine22 in tRNA + S-adenosyl-L-methionine => N1-methyladenine22 in tRNA + S-adenosyl-L-homocysteine + H+  (CCO-CYTOSOL)
   Genes: trmK

145. MJ0883 (gene name) (RXN-12458), EC 2.1.1.228
   guanine37 in tRNA + S-adenosyl-L-methionine => N1-methylguanine37 in tRNA + S-adenosyl-L-homocysteine + H+  (CCO-CYTOSOL)
   Genes: trmD

146. 16S rRNA (adenine1518-N6/adenine1519-N6)-dimethyltransferase (RXN-11633), EC 2.1.1.182
   adenine1518/adenine1519 in 16S rRNA + 4 S-adenosyl-L-methionine => N6-dimethyladenine1518/N6-dimethyladenine1519in 16S rRNA + 4 S-adenosyl-L-homocysteine + 4 H+  (CCO-CYTOSOL)
   Genes: rsmA

147. 23S rRNA (uracil1939-C5)-methyltransferase (RXN-11601), EC 2.1.1.190
   a uracil1939 in 23S rRNA + S-adenosyl-L-methionine => a 5-methyluracil1939 in 23S rRNA + S-adenosyl-L-homocysteine + H+  (CCO-CYTOSOL)
   Genes: rlmCD

148. 23S rRNA (uracil747-C5)-methyltransferase (RXN-11600), EC 2.1.1.189
   a uracil747 in 23S rRNA + S-adenosyl-L-methionine => a 5-methyluracil747 in 23S rRNA + S-adenosyl-L-homocysteine + H+  (CCO-CYTOSOL)
   Genes: rlmCD

149. 16S rRNA (uracil1498-N3)-methyltransferase (RXN-11598), EC 2.1.1.193
   S-adenosyl-L-methionine + uracil1498 in 16S rRNA => S-adenosyl-L-homocysteine + N3-methyluracil1498 in 16S rRNA + H+  (CCO-CYTOSOL)
   Genes: rsmE

150. CHER-RXN, EC 2.1.1.80
   a [protein]-alpha-L-glutamate + S-adenosyl-L-methionine => S-adenosyl-L-homocysteine + a [protein]-L-glutamate-O5-methyl-ester  (CCO-CYTOSOL)
   Genes: cheR

151. CheB methylesterase (MCPMETEST-RXN), EC 3.1.1.61
   a [protein]-L-glutamate-O5-methyl-ester + H2O => a [protein]-alpha-L-glutamate + methanol + H+  (CCO-CYTOSOL)
   Genes: cheB

152. TRANS-RXN8J2-7-3-SULFINOALANINE//3-SULFINOALANINE.35.
   3-sulfinoalanine [CCO-EXTRACELLULAR] => 3-sulfinoalanine [CCO-CYTOSOL]
   Genes: ybfB

153. TRANS-RXN8J2-7-MESO-DIAMINOPIMELATE//MESO-DIAMINOPIMELATE.43.
   meso-diaminopimelate [CCO-EXTRACELLULAR] => meso-diaminopimelate [CCO-CYTOSOL]
   Genes: ybfB

154. TRANS-RXN8J2-7-CPD-16876//CPD-16876.21.
   2-hydroxy-5-oxoproline [CCO-EXTRACELLULAR] => 2-hydroxy-5-oxoproline [CCO-CYTOSOL]
   Genes: ybfB

155. TRANS-RXN8J2-7-AMINO-OXOBUT//AMINO-OXOBUT.27.
   2-amino-3-oxobutanoate [CCO-EXTRACELLULAR] => 2-amino-3-oxobutanoate [CCO-CYTOSOL]
   Genes: ybfB

156. L-2-amino-3-oxobutanoate decarboxylation (spontaneous) (THREOSPON-RXN)
   2-amino-3-oxobutanoate + H+ => aminoacetone + CO2  (CCO-CYTOSOL)

157. TRANS-RXN8J2-7-CPD-8989//CPD-8989.19.
   L-methionine-(S)-S-oxide [CCO-EXTRACELLULAR] => L-methionine-(S)-S-oxide [CCO-CYTOSOL]
   Genes: ybfB

158. TRANS-RXN8J2-7-ACETYL-GLU//ACETYL-GLU.23.
   N-acetyl-L-glutamate [CCO-EXTRACELLULAR] => N-acetyl-L-glutamate [CCO-CYTOSOL]
   Genes: ybfB

159. TRANS-RXN8J2-7-CPD-667//CPD-667.17.
   O-acetyl-L-homoserine [CCO-EXTRACELLULAR] => O-acetyl-L-homoserine [CCO-CYTOSOL]
   Genes: ybfB

160. TRANS-RXN8J2-7-CPD-397//CPD-397.17.
   S-methyl-L-methionine [CCO-EXTRACELLULAR] => S-methyl-L-methionine [CCO-CYTOSOL]
   Genes: ybfB

161. TRANS-RXN8J2-7-3-P-SERINE//3-P-SERINE.23.
   3-phospho-L-serine [CCO-EXTRACELLULAR] => 3-phospho-L-serine [CCO-CYTOSOL]
   Genes: ybfB

162. TRANS-RXN8J2-7-COUMARATE//COUMARATE.21.
   4-coumarate [CCO-EXTRACELLULAR] => 4-coumarate [CCO-CYTOSOL]
   Genes: ybfB

163. phenylacrylic acid decarboxylase (RXN-802), EC 4.1.1.-
   H+ + 4-coumarate <=> 4-vinylphenol + CO2  (CCO-CYTOSOL)
   Genes: padC

164. TRANS-RXN8J2-7-2-3-DIHYDROXYBENZOATE//2-3-DIHYDROXYBENZOATE.45.
   2,3-dihydroxybenzoate [CCO-EXTRACELLULAR] => 2,3-dihydroxybenzoate [CCO-CYTOSOL]
   Genes: ybfB

165. ATP:2,3-dihydroxybenzoate adenylyltransferase (DHBAMPLIG-RXN), EC 2.7.7.58
   H+ + 2,3-dihydroxybenzoate + ATP => 2,3-dihydroxybenzoyl adenylate + diphosphate  (CCO-CYTOSOL)
   Genes: dhbE

166. TRANS-RXN8J2-7-CPD-110//CPD-110.17.
   salicylate [CCO-EXTRACELLULAR] => salicylate [CCO-CYTOSOL]
   Genes: ybfB

167. TRANS-RXN8J2-7-P-AMINO-BENZOATE//P-AMINO-BENZOATE.35.
   4-aminobenzoate [CCO-EXTRACELLULAR] => 4-aminobenzoate [CCO-CYTOSOL]
   Genes: ybfB

168. TRANS-RXN8J2-7-P-HYDROXY-PHENYLPYRUVATE//P-HYDROXY-PHENYLPYRUVATE.51.
   4-hydroxyphenylpyruvate [CCO-EXTRACELLULAR] => 4-hydroxyphenylpyruvate [CCO-CYTOSOL]
   Genes: ybfB

169. TRANS-RXN8J2-7-PHENYL-PYRUVATE//PHENYL-PYRUVATE.33.
   2-oxo-3-phenylpropanoate [CCO-EXTRACELLULAR] => 2-oxo-3-phenylpropanoate [CCO-CYTOSOL]
   Genes: ybfB

170. TRANS-RXN8J2-7-DODECANOATE//DODECANOATE.25.
   laurate [CCO-EXTRACELLULAR] => laurate [CCO-CYTOSOL]
   Genes: ybfB

171. TRANS-RXN8J2-7-CPD-195//CPD-195.17.
   octanoate [CCO-EXTRACELLULAR] => octanoate [CCO-CYTOSOL]
   Genes: ybfB

172. aldehyde dehydrogenase (octanal, NAD) (R222-RXN), EC 1.2.1.3
   octanal + NAD+ + H2O <=> octanoate + NADH + 2 H+  (CCO-CYTOSOL)
   Genes: aldY

173. fatty-acid--CoA ligase (octanoate), peroxisomal (R223-RXN), EC 6.2.1.3
   octanoate + ATP + CoA => octanoyl-CoA + AMP + diphosphate  (CCO-CYTOSOL)
   Genes: (lcfA) or (lcfB) or (ldeI) or (yhfT) or (ydaB) or (ytcI)

174. ACYL-COA-HYDROLASE-RXN-CPD-196/WATER//CPD-195/CO-A/PROTON.35., EC 3.1.2.20
   octanoyl-CoA + H2O => octanoate + CoA + H+  (CCO-CYTOSOL)
   Genes: (ykhA) or (yneP)

175. RXN0-5098, EC 6.2.1.-
   a [lipoyl-carrier protein]-L-lysine + octanoate + ATP <=> a [lipoyl-carrier protein] N6-octanoyl-L-lysine + AMP + diphosphate + H+  (CCO-CYTOSOL)
   Genes: lplJ

176. TRANS-RXN8J2-7-4-OXALOMESACONATE//4-OXALOMESACONATE.37.
   (1E)-4-oxobut-1-ene-1,2,4-tricarboxylate [CCO-EXTRACELLULAR] => (1E)-4-oxobut-1-ene-1,2,4-tricarboxylate [CCO-CYTOSOL]
   Genes: ybfB

177. 4-oxalomesaconate keto---enol-isomerase (RXN-9983), EC 5.3.2.8
   (1E)-4-oxobut-1-ene-1,2,4-tricarboxylate <=> (1E,3E)-4-hydroxybuta-1,3-diene-1,2,4-tricarboxylate  (CCO-CYTOSOL)

178. TRANS-RXN8J2-7-2-KETOGLUTARATE//2-KETOGLUTARATE.33.
   2-oxoglutarate [CCO-EXTRACELLULAR] => 2-oxoglutarate [CCO-CYTOSOL]
   Genes: ybfB

179. TRANS-RXN8J2-7-GLYOX//GLYOX.13.
   glyoxylate [CCO-EXTRACELLULAR] => glyoxylate [CCO-CYTOSOL]
   Genes: ybfB

180. TRANS-RXN8J2-7-CPD-479//CPD-479.17.
   2-oxo-4-methylthiobutanoate [CCO-EXTRACELLULAR] => 2-oxo-4-methylthiobutanoate [CCO-CYTOSOL]
   Genes: ybfB

181. TRANS-RXN8J2-7-2-OXOBUTANOATE//2-OXOBUTANOATE.31.
   2-oxobutanoate [CCO-EXTRACELLULAR] => 2-oxobutanoate [CCO-CYTOSOL]
   Genes: ybfB

182. TRANS-RXN8J2-7-PYRUVATE//PYRUVATE.19.
   pyruvate [CCO-EXTRACELLULAR] => pyruvate [CCO-CYTOSOL]
   Genes: ybfB

183. TRANS-RXN8J2-7-ACET//ACET.11.
   acetate [CCO-EXTRACELLULAR] => acetate [CCO-CYTOSOL]
   Genes: ybfB

184. TRANS-RXN8J2-7-FORMATE//FORMATE.17.
   formate [CCO-EXTRACELLULAR] => formate [CCO-CYTOSOL]
   Genes: ybfB

185. TRANS-RXN8J2-7-PROPIONATE//PROPIONATE.23.
   propanoate [CCO-EXTRACELLULAR] => propanoate [CCO-CYTOSOL]
   Genes: ybfB

186. ATP:acetate phosphotransferase (PROPKIN-RXN), EC 2.7.2.15
   ATP + propanoate <=> ADP + propanoyl phosphate  (CCO-CYTOSOL)
   Genes: ackA